Degradation of aromatic compounds - Lacticaseibacillus rhamnosus GG
KEGG pathway lrg01220
Organism: Lacticaseibacillus rhamnosus GG (Prokaryotes > Bacteria > Bacilli > Lacticaseibacillus)
The steps and any description are KEGG's general ones. This genome's genes are matched to them by orthology.
Class: Pathway map

[Reactions]
  Catechol => 2-Hydroxymuconate semialdehyde. Catechol + Oxygen <=> 2-Hydroxymuconate semialdehyde (R00816, EC 1.13.11.2). Catalysed by catechol 2,3-dioxygenase: LRHM_1113.
  2-Hydroxymuconate <=> gamma-Oxalocrotonate (R03966, EC 5.3.2.6). Catalysed by 4-oxalocrotonate tautomerase: LRHM_1445.
  Acetaldehyde => Acetyl-CoA. Acetaldehyde + CoA + NAD+ <=> Acetyl-CoA + NADH + H+ (R00228, EC 1.2.1.10). Catalysed by acetaldehyde dehydrogenase / alcohol dehydrogenase: LRHM_0735.
  4-Methylcatechol => 2-Hydroxy-5-methyl-cis,cis-muconic semialdehyde. 4-Methylcatechol + Oxygen <=> 2-Hydroxy-5-methyl-cis,cis-muconic semialdehyde (R05295, EC 1.13.11.2). Catalysed by catechol 2,3-dioxygenase: LRHM_1113.
  2-Hydroxy-5-methyl-cis,cis-muconate <=> 2-Oxo-5-methyl-cis-muconate (R05389, EC 5.3.2.6). Catalysed by 4-oxalocrotonate tautomerase: LRHM_1445.
  2-Hydroxy-6-ketononatrienedioate => 2-Hydroxy-2,4-pentadienoate. 2-Hydroxy-6-ketononatrienedioate + H2O <=> 2-Hydroxy-2,4-pentadienoate + Fumarate (R06789, EC 3.7.1.14). Catalysed by 2-hydroxy-6-oxonona-2,4-dienedioate hydrolase: LRHM_2043.
  4-Methylbenzyl alcohol => p-Tolualdehyde. 4-Methylbenzyl alcohol + NAD+ <=> p-Tolualdehyde + NADH + H+ (R05282, EC 1.1.1.90). Catalysed by aryl-alcohol dehydrogenase: LRHM_2586.
  2-Methylbenzyl alcohol => 2-Methylbenzaldehyde. 2-Methylbenzyl alcohol + NAD+ <=> 2-Methylbenzaldehyde + NADH + H+ (R05348, EC 1.1.1.90). Catalysed by aryl-alcohol dehydrogenase: LRHM_2586.
  3-Methylbenzyl alcohol => 3-Methylbenzaldehyde. 3-Methylbenzyl alcohol + NAD+ <=> 3-Methylbenzaldehyde + NADH + H+ (R05347, EC 1.1.1.90). Catalysed by aryl-alcohol dehydrogenase: LRHM_2586.
  Benzyl alcohol => Benzaldehyde. Benzyl alcohol + NAD+ <=> Benzaldehyde + NADH + H+ (R01763, EC 1.1.1.90). Catalysed by aryl-alcohol dehydrogenase: LRHM_2586.
  Succinate + 2-Hydroxy-2,4-pentadienoate => 2-Hydroxy-6-oxonona-2,4-diene-1,9-dioate. 2-Hydroxy-2,4-pentadienoate + Succinate <=> 2-Hydroxy-6-oxonona-2,4-diene-1,9-dioate + H2O (R02603, EC 3.7.1.14). Catalysed by 2-hydroxy-6-oxonona-2,4-dienedioate hydrolase: LRHM_2043.
  2-Carboxy-2,5-dihydro-5-oxofuran-2-acetate => 2-Oxo-2,3-dihydrofuran-5-acetate. 2-Carboxy-2,5-dihydro-5-oxofuran-2-acetate <=> 2-Oxo-2,3-dihydrofuran-5-acetate + CO2 (R03470, EC 4.1.1.44). Catalysed by 4-carboxymuconolactone decarboxylase: LRHM_1177, LRHM_1292.
  2,3-Dihydroxytoluene => 2-Hydroxy-6-keto-2,4-heptadienoate. 2,3-Dihydroxytoluene + Oxygen <=> 2-Hydroxy-6-keto-2,4-heptadienoate (R04089, EC 1.13.11.2). Catalysed by catechol 2,3-dioxygenase: LRHM_1113.
  3-Vinylcatechol => 2-Hydroxy-6-oxoocta-2,4,7-trienoate. 3-Vinylcatechol + Oxygen <=> 2-Hydroxy-6-oxoocta-2,4,7-trienoate (R05404, EC 1.13.11.2). Catalysed by catechol 2,3-dioxygenase: LRHM_1113.
  1-Hydroxymethylnaphthalene => 1-Naphthaldehyde. 1-Hydroxymethylnaphthalene + NAD+ <=> 1-Naphthaldehyde + NADH + H+ (R06917, EC 1.1.1.1). Catalysed by acetaldehyde dehydrogenase / alcohol dehydrogenase: LRHM_0735.
  (2-Naphthyl)methanol => 2-Naphthaldehyde. (2-Naphthyl)methanol + NAD+ <=> 2-Naphthaldehyde + NADH + H+ (R06927, EC 1.1.1.1). Catalysed by acetaldehyde dehydrogenase / alcohol dehydrogenase: LRHM_0735.
